Pathway: Valine, leucine and isoleucine degradation - Saccharolobus solfataricus SARC-C
KEGG pathway ssof00280
Organism: Saccharolobus solfataricus SARC-C (Prokaryotes > Archaea > Thermoproteota > Saccharolobus)
Projected from a reference pathway through KEGG orthologs, so not all of it need apply to this organism.
Class: Metabolism > Amino acid metabolism

[Propanoyl-CoA metabolism, propanoyl-CoA => succinyl-CoA (module M00741, complete in this genome)]
Step 1: Propanoyl-CoA => (S)-Methylmalonyl-CoA. ATP + Propanoyl-CoA + HCO3- <=> ADP + Orthophosphate + (S)-Methylmalonyl-CoA (R01859, EC 6.4.1.3). Catalysed by acetyl-CoA/propionyl-CoA carboxylase: SULC_0260; acetyl-CoA/propionyl-CoA carboxylase: SULC_0258; biotin carboxyl carrier protein: SULC_0259.
Step 2: (S)-Methylmalonyl-CoA <=> (R)-Methylmalonyl-CoA. (R)-Methylmalonyl-CoA <=> (S)-Methylmalonyl-CoA (R02765, EC 5.1.99.1). Catalysed by methylmalonyl-CoA/ethylmalonyl-CoA epimerase: mce (SULC_0222).
Step 3: (R)-Methylmalonyl-CoA <=> Succinyl-CoA (R00833, EC 5.4.99.2). Catalysed by methylmalonyl-CoA mutase, N-terminal domain: SULC_0221; methylmalonyl-CoA mutase, C-terminal domain: SULC_0077.

[Further reactions]
Enzyme N6-(dihydrolipoyl)lysine => Enzyme N6-(lipoyl)lysine. Enzyme N6-(dihydrolipoyl)lysine + NAD+ <=> Enzyme N6-(lipoyl)lysine + NADH + H+ (R07618, EC 1.8.1.4). Catalysed by dihydrolipoyl dehydrogenase: SULC_0364, SULC_2125, SULC_2387, SULC_2418.
3-Methylbutanoyl-CoA => 3-Methylcrotonyl-CoA. 3-Methylbutanoyl-CoA + FAD <=> 3-Methylcrotonyl-CoA + FADH2 (R04095, EC 1.3.8.7). Catalysed by acyl-CoA dehydrogenase: SULC_0920.
4-Methyl-2-oxopentanoate => 3-Methylbutanoyl-CoA. 4-Methyl-2-oxopentanoate + CoA + 2 Oxidized ferredoxin <=> 3-Methylbutanoyl-CoA + CO2 + 2 Reduced ferredoxin + H+ (R08566, EC 1.2.7.7). Catalysed by 2-oxoisovalerate ferredoxin oxidoreductase alpha subunit: SULC_2204.
(S)-2-Methylbutanoyl-CoA => 2-Methylbut-2-enoyl-CoA. (S)-2-Methylbutanoyl-CoA + Acceptor <=> 2-Methylbut-2-enoyl-CoA + Reduced acceptor (R03172, EC 1.3.8.7). Catalysed by acyl-CoA dehydrogenase: SULC_0920.
2-Methylbut-2-enoyl-CoA => (2S,3S)-3-Hydroxy-2-methylbutanoyl-CoA. (2S,3S)-3-Hydroxy-2-methylbutanoyl-CoA <=> 2-Methylbut-2-enoyl-CoA + H2O (R04204, EC 4.2.1.17). Catalysed by enoyl-CoA hydratase: SULC_0428.
2-Methylacetoacetyl-CoA => Propanoyl-CoA + Acetyl-CoA. Propanoyl-CoA + Acetyl-CoA <=> CoA + 2-Methylacetoacetyl-CoA (R00927, EC 2.3.1.16). Catalysed by acetyl-CoA acyltransferase: SULC_0299.
Acetyl-CoA <=> Acetoacetyl-CoA. 2 Acetyl-CoA <=> CoA + Acetoacetyl-CoA (R00238, EC 2.3.1.16, 2.3.1.9). Catalysed by acetyl-CoA C-acetyltransferase: SULC_0180, SULC_0429, SULC_0499, SULC_0668, SULC_1634, SULC_2800, SULC_2801; acetyl-CoA acyltransferase: SULC_0299.
Acetyl-CoA + Acetoacetyl-CoA => (S)-3-Hydroxy-3-methylglutaryl-CoA. (S)-3-Hydroxy-3-methylglutaryl-CoA + CoA <=> Acetyl-CoA + H2O + Acetoacetyl-CoA (R01978, EC 2.3.3.10). Catalysed by hydroxymethylglutaryl-CoA synthase: SULC_1633.
2-Methylpropanoyl-CoA => 2-Methylprop-2-enoyl-CoA. 2-Methylpropanoyl-CoA + Acceptor <=> 2-Methylprop-2-enoyl-CoA + Reduced acceptor (R02661, EC 1.3.8.7). Catalysed by acyl-CoA dehydrogenase: SULC_0920.
2-Methylprop-2-enoyl-CoA => (S)-3-Hydroxyisobutyryl-CoA. 2-Methylprop-2-enoyl-CoA + H2O <=> (S)-3-Hydroxyisobutyryl-CoA (R04224, EC 4.2.1.17). Catalysed by enoyl-CoA hydratase: SULC_0428.
(S)-3-Hydroxyisobutyrate <=> (S)-Methylmalonate semialdehyde. (S)-3-Hydroxyisobutyrate + NAD+ <=> (S)-Methylmalonate semialdehyde + NADH + H+ (R05066, EC 1.1.1.31). Catalysed by 3-hydroxyisobutyrate dehydrogenase: SULC_1983.
3-Methylcrotonyl-CoA <=> 3-Hydroxyisovaleryl-CoA. 3-Hydroxyisovaleryl-CoA <=> 3-Methylcrotonyl-CoA + H2O (R04137, EC 4.2.1.17). Catalysed by enoyl-CoA hydratase: SULC_0428.
3-Methyl-2-oxobutanoic acid => 2-Methylpropanoyl-CoA. 3-Methyl-2-oxobutanoic acid + CoA + 2 Oxidized ferredoxin <=> 2-Methylpropanoyl-CoA + CO2 + 2 Reduced ferredoxin + H+ (R07160, EC 1.2.7.7). Catalysed by 2-oxoisovalerate ferredoxin oxidoreductase alpha subunit: SULC_2204.
(S)-3-Methyl-2-oxopentanoic acid => (S)-2-Methylbutanoyl-CoA. (S)-3-Methyl-2-oxopentanoic acid + CoA + 2 Oxidized ferredoxin <=> (S)-2-Methylbutanoyl-CoA + CO2 + 2 Reduced ferredoxin + H+ (R08567, EC 1.2.7.7). Catalysed by 2-oxoisovalerate ferredoxin oxidoreductase alpha subunit: SULC_2204.

[Modules complete in this genome]
Propanoyl-CoA metabolism, propanoyl-CoA => succinyl-CoA (M00741)
